# Dioxin degradation - Klebsiella pneumoniae subsp. pneumoniae HS11286
KEGG pathway kpm00621
Organism: Klebsiella pneumoniae subsp. pneumoniae HS11286 (Prokaryotes > Bacteria > Enterobacteria > Klebsiella)
Derived from the reference map by orthology, which does not show that the pathway is active here.
Class: Metabolism > Xenobiotics biodegradation and metabolism

Dioxins and dioxin-like compounds, including PCDDs, PCDFs and PCBs, are persistent organic pollutants (POPs) that are resistant to environmental degradation. However, POPs can be degraded by certain microorganisms with acquisition of a novel set of enzymes, such as biphenyl degradation by Paraburkholderia xenovorans LB400 involving four novel enzymes encoded in operon-like structures. DDT, another POP, and carbazol are also known to be degraded in similar pathways.

## Reactions
2-Hydroxy-2,4-pentadienoate => 4-Hydroxy-2-oxopentanoate. 2-Hydroxy-2,4-pentadienoate + H2O <=> 4-Hydroxy-2-oxopentanoate (R02601, EC 4.2.1.80). Catalysed by 2-keto-4-pentenoate hydratase: KPHS_31010.
4-Hydroxy-2-oxopentanoate => Pyruvate + Acetaldehyde. Acetaldehyde + Pyruvate <=> 4-Hydroxy-2-oxopentanoate (R00750, EC 4.1.3.39). Catalysed by 4-hydroxy 2-oxovalerate aldolase: KPHS_30990.
Acetaldehyde => Acetyl-CoA. Acetaldehyde + CoA + NAD+ <=> Acetyl-CoA + NADH + H+ (R00228, EC 1.2.1.10). Catalysed by acetaldehyde dehydrogenase: KPHS_31000.
2-Hydroxymuconate <=> gamma-Oxalocrotonate (R03966, EC 5.3.2.6). Catalysed by 4-oxalocrotonate tautomerase: KPHS_28650.
